Carbon metabolism - Bacillus subtilis XF-1
KEGG pathway bsx01200
Organism: Bacillus subtilis XF-1 (Prokaryotes > Bacteria > Bacilli > Bacillus)
Genes are placed on KEGG's reference pathway by orthology. The organism may not use every step.
Class: Pathway map

[Pentose phosphate pathway (Pentose phosphate cycle) (module M00004, complete in this genome)]
(1) beta-D-Glucose 6-phosphate => D-Glucono-1,5-lactone 6-phosphate. beta-D-Glucose 6-phosphate + NADP+ <=> D-Glucono-1,5-lactone 6-phosphate + NADPH + H+ (R02736, EC 1.1.1.363, 1.1.1.49). Catalysed by glucose-6-phosphate 1-dehydrogenase: zwf (C663_2266). Alternatively: beta-D-Glucose 6-phosphate + NAD+ <=> D-Glucono-1,5-lactone 6-phosphate + NADH + H+ (R10907, EC 1.1.1.363). Catalysed by glucose-6-phosphate 1-dehydrogenase: zwf.
(2) D-Glucono-1,5-lactone 6-phosphate => 6-Phospho-D-gluconate. D-Glucono-1,5-lactone 6-phosphate + H2O <=> 6-Phospho-D-gluconate (R02035, EC 3.1.1.31). Catalysed by 6-phosphogluconolactonase: ykgB (C663_1339).
(3) 6-Phospho-D-gluconate => D-Ribulose 5-phosphate. 6-Phospho-D-gluconate + NADP+ <=> D-Ribulose 5-phosphate + CO2 + NADPH + H+ (R01528, EC 1.1.1.44). Catalysed by 6-phosphogluconate dehydrogenase: yqjI (C663_2267), yqeC (C663_2457), gntZ (C663_3924). Alternatively: 6-Phospho-D-gluconate + NAD+ <=> D-Ribulose 5-phosphate + CO2 + NADH + H+ (R10221, EC 1.1.1.343). Catalysed by 6-phosphogluconate dehydrogenase: yqjI, yqeC, gntZ.
(4) D-Ribulose 5-phosphate <=> D-Xylulose 5-phosphate (R01529, EC 5.1.3.1). Catalysed by ribulose-phosphate 3-epimerase: rpe (C663_1623).
(5) From the product of step 3: D-Ribulose 5-phosphate <=> D-Ribose 5-phosphate. D-Ribose 5-phosphate <=> D-Ribulose 5-phosphate (R01056, EC 5.3.1.6). Catalysed by ribose 5-phosphate isomerase B: ywlF (C663_3591).
(6) D-Ribose 5-phosphate + D-Xylulose 5-phosphate <=> Sedoheptulose 7-phosphate + D-Glyceraldehyde 3-phosphate. Sedoheptulose 7-phosphate + D-Glyceraldehyde 3-phosphate <=> D-Ribose 5-phosphate + D-Xylulose 5-phosphate (R01641, EC 2.2.1.1). Catalysed by transketolase: tkt (C663_1842).
(7) Sedoheptulose 7-phosphate + D-Glyceraldehyde 3-phosphate <=> D-Erythrose 4-phosphate + D-Fructose 6-phosphate (R08575, EC 2.2.1.2). Catalysed by transaldolase: tal (C663_3611).
(8) D-Erythrose 4-phosphate + D-Xylulose 5-phosphate <=> D-Fructose 6-phosphate + D-Glyceraldehyde 3-phosphate. D-Fructose 6-phosphate + D-Glyceraldehyde 3-phosphate <=> D-Erythrose 4-phosphate + D-Xylulose 5-phosphate (R01067, EC 2.2.1.1). Catalysed by transketolase: tkt.
(9) D-Fructose 6-phosphate <=> alpha-D-Glucose 6-phosphate. alpha-D-Glucose 6-phosphate <=> D-Fructose 6-phosphate (R13199, EC 5.3.1.9). Catalysed by glucose-6-phosphate isomerase: pgi (C663_2994).
(10) alpha-D-Glucose 6-phosphate <=> beta-D-Glucose 6-phosphate (R02739, EC 5.3.1.9). Catalysed by glucose-6-phosphate isomerase: pgi.

[Glycolysis (Embden-Meyerhof pathway), glucose => pyruvate (module M00001, complete in this genome)]
(1) alpha-D-Glucose => alpha-D-Glucose 6-phosphate. ATP + alpha-D-Glucose <=> ADP + alpha-D-Glucose 6-phosphate (R01786, EC 2.7.1.2). Catalysed by glucokinase: glcK (C663_2369).
(2) alpha-D-Glucose 6-phosphate <=> D-Fructose 6-phosphate. Reaction R13199 (pgi), as in step 9 of module M00004.
(3) D-Fructose 6-phosphate => D-Fructose 1,6-bisphosphate. ATP + D-Fructose 6-phosphate <=> ADP + D-Fructose 1,6-bisphosphate (R00756, EC 2.7.1.11). Catalysed by 6-phosphofructokinase 1: pfkA (C663_2764).
(4) D-Fructose 1,6-bisphosphate <=> Glycerone phosphate + D-Glyceraldehyde 3-phosphate (R01068, EC 4.1.2.13). Catalysed by fructose-bisphosphate aldolase, class II: fbaA (C663_3612).
(5) Glycerone phosphate <=> D-Glyceraldehyde 3-phosphate. D-Glyceraldehyde 3-phosphate <=> Glycerone phosphate (R01015, EC 5.3.1.1). Catalysed by triosephosphate isomerase (TIM): tpiA (C663_3272).
(6) D-Glyceraldehyde 3-phosphate <=> 3-Phospho-D-glyceroyl phosphate. D-Glyceraldehyde 3-phosphate + Orthophosphate + NAD+ <=> 3-Phospho-D-glyceroyl phosphate + NADH + H+ (R01061, EC 1.2.1.12, 1.2.1.59). Catalysed by glyceraldehyde 3-phosphate dehydrogenase (phosphorylating): gapA (C663_3274); glyceraldehyde-3-phosphate dehydrogenase (NAD(P)+) (phosphorylating): gapB (C663_2747). Alternatively: D-Glyceraldehyde 3-phosphate + Orthophosphate + NADP+ <=> 3-Phospho-D-glyceroyl phosphate + NADPH + H+ (R01063, EC 1.2.1.59). Catalysed by glyceraldehyde-3-phosphate dehydrogenase (NAD(P)+) (phosphorylating): gapB.
(7) 3-Phospho-D-glyceroyl phosphate <=> 3-Phospho-D-glycerate. ATP + 3-Phospho-D-glycerate <=> ADP + 3-Phospho-D-glyceroyl phosphate (R01512, EC 2.7.2.3). Catalysed by phosphoglycerate kinase: pgk (C663_3273).
(8) 3-Phospho-D-glycerate <=> 2-Phospho-D-glycerate. 2-Phospho-D-glycerate <=> 3-Phospho-D-glycerate (R01518, EC 5.4.2.12). Catalysed by 2,3-bisphosphoglycerate-independent phosphoglycerate mutase: gpmI (C663_3271).
(9) 2-Phospho-D-glycerate <=> Phosphoenolpyruvate. 2-Phospho-D-glycerate <=> Phosphoenolpyruvate + H2O (R00658, EC 4.2.1.11). Catalysed by enolase 1/2/3: eno (C663_3270).
(10) Phosphoenolpyruvate => Pyruvate. ATP + Pyruvate <=> ADP + Phosphoenolpyruvate (R00200, EC 2.7.1.40). Catalysed by pyruvate kinase: pyk (C663_2763).

[Citrate cycle (TCA cycle, Krebs cycle) (module M00009, complete in this genome)]
(1) Acetyl-CoA + Oxaloacetate <=> Citrate. Citrate + CoA <=> Acetyl-CoA + H2O + Oxaloacetate (R00351, EC 2.3.3.1, 2.3.3.5). Catalysed by citrate synthase: citA (C663_0967), mmgD (C663_2295); 2-methylcitrate synthase: citZ (C663_2759).
(2) Citrate => Isocitrate. Citrate <=> cis-Aconitate + H2O (R01325, EC 4.2.1.3). Catalysed by aconitate hydratase A / 2-methylisocitrate dehydratase: citB (C663_1853). Then: Isocitrate <=> cis-Aconitate + H2O (R01900, EC 4.2.1.3). Catalysed by aconitate hydratase A / 2-methylisocitrate dehydratase: citB. Alternatively: Citrate <=> Isocitrate (R01324, EC 4.2.1.3). Catalysed by aconitate hydratase A / 2-methylisocitrate dehydratase: citB.
(3) Isocitrate => 2-Oxoglutarate. Isocitrate + NADP+ <=> Oxalosuccinate + NADPH + H+ (R01899, EC 1.1.1.42). Catalysed by isocitrate dehydrogenase: icd (C663_2758). Then: Oxalosuccinate <=> 2-Oxoglutarate + CO2 (R00268, EC 1.1.1.42). Catalysed by isocitrate dehydrogenase: icd. Alternatively: Isocitrate + NADP+ <=> 2-Oxoglutarate + CO2 + NADPH + H+ (R00267, EC 1.1.1.42). Catalysed by isocitrate dehydrogenase: icd.
(4) 2-Oxoglutarate + Enzyme N6-(lipoyl)lysine => [Dihydrolipoyllysine-residue succinyltransferase] S-succinyldihydrolipoyllysine. 2-Oxoglutarate + Thiamin diphosphate <=> 3-Carboxy-1-hydroxypropyl-ThPP + CO2 (R00621, EC 1.2.4.2). Catalysed by 2-oxoglutarate dehydrogenase E1 component: sucA (C663_1989). Then: 3-Carboxy-1-hydroxypropyl-ThPP + Enzyme N6-(lipoyl)lysine <=> [Dihydrolipoyllysine-residue succinyltransferase] S-succinyldihydrolipoyllysine + Thiamin diphosphate (R03316, EC 1.2.4.2). Catalysed by 2-oxoglutarate dehydrogenase E1 component: sucA. Alternatively: 2-Oxoglutarate + Enzyme N6-(lipoyl)lysine <=> [Dihydrolipoyllysine-residue succinyltransferase] S-succinyldihydrolipoyllysine + CO2 (R01700, EC 1.2.4.2). Catalysed by 2-oxoglutarate dehydrogenase E1 component: sucA.
(5) [Dihydrolipoyllysine-residue succinyltransferase] S-succinyldihydrolipoyllysine => Succinyl-CoA + Enzyme N6-(dihydrolipoyl)lysine. Succinyl-CoA + Enzyme N6-(dihydrolipoyl)lysine <=> CoA + [Dihydrolipoyllysine-residue succinyltransferase] S-succinyldihydrolipoyllysine (R02570, EC 2.3.1.61). Catalysed by 2-oxoglutarate dehydrogenase E2 component (dihydrolipoamide succinyltransferase): odhB (C663_1988).
(6) Enzyme N6-(dihydrolipoyl)lysine => Enzyme N6-(lipoyl)lysine. Enzyme N6-(dihydrolipoyl)lysine + NAD+ <=> Enzyme N6-(lipoyl)lysine + NADH + H+ (R07618, EC 1.8.1.4). Catalysed by dihydrolipoyl dehydrogenase: acoL (C663_0832), pdhD (C663_1504), lpdV (C663_2287).
(7) Succinyl-CoA <=> Succinate. ATP + Succinate + CoA <=> ADP + Orthophosphate + Succinyl-CoA (R00405, EC 6.2.1.5). Catalysed by succinyl-CoA synthetase alpha subunit: sucD (C663_1654); succinyl-CoA synthetase beta subunit: sucC (C663_1653).
(8) Succinate <=> Fumarate. Quinone + Succinate <=> Hydroquinone + Fumarate (R02164, EC 1.3.5.1). Catalysed by succinate dehydrogenase flavoprotein subunit: sdhA (C663_2688); succinate dehydrogenase iron-sulfur subunit: sdhB (C663_2687); succinate dehydrogenase cytochrome b subunit: sdhC (C663_2689).
(9) Fumarate <=> (S)-Malate. (S)-Malate <=> Fumarate + H2O (R01082, EC 4.2.1.2). Catalysed by fumarate hydratase, class II: fumC (C663_3167).
(10) (S)-Malate <=> Oxaloacetate. (S)-Malate + NAD+ <=> Oxaloacetate + NADH + H+ (R00342, EC 1.1.1.37). Catalysed by malate dehydrogenase: mdh (C663_2757).

[Methylcitrate cycle (module M00982, complete in this genome)]
(1) Oxaloacetate + Propanoyl-CoA <=> 2-Methylcitrate. 2-Methylcitrate + CoA <=> Propanoyl-CoA + Oxaloacetate + H2O (R00931, EC 2.3.3.5). Catalysed by 2-methylcitrate synthase: citZ.
(2) 2-Methylcitrate => 2-Methyl-trans-aconitate. Reaction R11263. No gene is listed for this step.
(3) 2-Methyl-trans-aconitate => (Z)-But-2-ene-1,2,3-tricarboxylate. Reaction R11264. No gene is listed for this step.
Alternative to steps 2-3: 2-Methylcitrate => (Z)-But-2-ene-1,2,3-tricarboxylate. 2-Methylcitrate <=> (Z)-But-2-ene-1,2,3-tricarboxylate + H2O (R04424, EC 4.2.1.79). Catalysed by 2-methylcitrate dehydratase: mmgE (C663_2294).
(4) (Z)-But-2-ene-1,2,3-tricarboxylate <=> (2S,3R)-3-Hydroxybutane-1,2,3-tricarboxylate. (2S,3R)-3-Hydroxybutane-1,2,3-tricarboxylate <=> (Z)-But-2-ene-1,2,3-tricarboxylate + H2O (R04425, EC 4.2.1.99). Catalysed by aconitate hydratase A / 2-methylisocitrate dehydratase: citB.
(5) (2S,3R)-3-Hydroxybutane-1,2,3-tricarboxylate <=> Succinate. (2S,3R)-3-Hydroxybutane-1,2,3-tricarboxylate <=> Pyruvate + Succinate (R00409, EC 4.1.3.30). Catalysed by methylisocitrate lyase: yqiQ (C663_2293).
(6) Succinate <=> Fumarate. Reaction R02164 (sdhA, sdhB, sdhC), as in step 8 of module M00009.
(7) Fumarate <=> (S)-Malate. Reaction R01082 (fumC), as in step 9 of module M00009.
(8) (S)-Malate <=> Oxaloacetate. Reaction R00342 (mdh), as in step 10 of module M00009.

[Formaldehyde assimilation, ribulose monophosphate pathway (module M00345, complete in this genome)]
(1) D-Ribulose 5-phosphate + Formaldehyde <=> D-arabino-Hex-3-ulose 6-phosphate (R05338, EC 4.1.2.43). Catalysed by 3-hexulose-6-phosphate synthase: hxlA (C663_0338).
(2) D-arabino-Hex-3-ulose 6-phosphate <=> D-Fructose 6-phosphate (R05339, EC 5.3.1.27). Catalysed by 6-phospho-3-hexuloisomerase: hxlB1 (C663_0336), hxlB2 (C663_0337).
(3) D-Fructose 6-phosphate => D-Fructose 1,6-bisphosphate. Reaction R00756 (pfkA), as in step 3 of module M00001.
(4) D-Fructose 1,6-bisphosphate <=> D-Glyceraldehyde 3-phosphate. Reaction R01068 (fbaA), as in step 4 of module M00001.

[Glycine cleavage system (module M00621, complete in this genome)]
(1) Glycine + Lipoylprotein <=> [Protein]-S8-aminomethyldihydrolipoyllysine + CO2 (R03425, EC 1.4.4.2). Catalysed by glycine cleavage system P protein (glycine dehydrogenase) subunit 1: gcvPA (C663_2339); glycine cleavage system P protein (glycine dehydrogenase) subunit 2: gcvPB (C663_2338).
(2) [Protein]-S8-aminomethyldihydrolipoyllysine + Tetrahydrofolate <=> Dihydrolipoylprotein + 5,10-Methylenetetrahydrofolate + Ammonia (R04125, EC 2.1.2.10). Catalysed by glycine cleavage system T protein (aminomethyltransferase): gcvT (C663_2340).
(3) Dihydrolipoylprotein => Lipoylprotein. Dihydrolipoylprotein + NAD+ <=> Lipoylprotein + NADH + H+ (R03815, EC 1.8.1.4). Catalysed by dihydrolipoyl dehydrogenase: acoL, pdhD, lpdV.
(4) From the substrate of step 2: Glycine + Tetrahydrofolate => Ammonia + 5,10-Methylenetetrahydrofolate. Glycine + Tetrahydrofolate + NAD+ <=> 5,10-Methylenetetrahydrofolate + Ammonia + CO2 + NADH + H+ (R01221, EC 1.4.1.27). Catalysed by glycine cleavage system P protein (glycine dehydrogenase) subunit 1: gcvPA; glycine cleavage system P protein (glycine dehydrogenase) subunit 2: gcvPB; dihydrolipoyl dehydrogenase: acoL, pdhD, lpdV; glycine cleavage system T protein (aminomethyltransferase): gcvT; glycine cleavage system H protein: gcvH (C663_3141).

[Serine biosynthesis, glycerate-3P => serine (module M00020, complete in this genome)]
(1) 3-Phospho-D-glycerate => 3-Phosphonooxypyruvate. 3-Phospho-D-glycerate + NAD+ <=> 3-Phosphonooxypyruvate + NADH + H+ (R01513, EC 1.1.1.95). Catalysed by D-3-phosphoglycerate dehydrogenase / 2-oxoglutarate reductase: yoaD (C663_1919), serA (C663_2184).
(2) 3-Phosphonooxypyruvate => O-Phospho-L-serine. O-Phospho-L-serine + 2-Oxoglutarate <=> 3-Phosphonooxypyruvate + L-Glutamate (R04173, EC 2.6.1.52). Catalysed by phosphoserine aminotransferase: serC (C663_1026).
(3) O-Phospho-L-serine => L-Serine. O-Phospho-L-serine + H2O <=> L-Serine + Orthophosphate (R00582, EC 3.1.3.3). Catalysed by phosphoserine phosphatase: C663_2739.

[Cysteine biosynthesis, serine => cysteine (module M00021, complete in this genome)]
(1) L-Serine => O-Acetyl-L-serine. L-Serine + Acetyl-CoA <=> O-Acetyl-L-serine + CoA (R00586, EC 2.3.1.30). Catalysed by serine O-acetyltransferase: cysE (C663_0095).
(2) O-Acetyl-L-serine + Hydrogen sulfide => L-Cysteine. O-Acetyl-L-serine + Hydrogen sulfide <=> L-Cysteine + Acetate (R00897, EC 2.5.1.47). Catalysed by cysteine synthase: cysK (C663_0074), ytkP (C663_2844).

[Phosphate acetyltransferase-acetate kinase pathway, acetyl-CoA => acetate (module M00579, complete in this genome)]
(1) Acetyl-CoA <=> Acetyl phosphate. Acetyl-CoA + Orthophosphate <=> CoA + Acetyl phosphate (R00230, EC 2.3.1.8). Catalysed by phosphate acetyltransferase: eutD (C663_3671).
(2) Acetyl phosphate <=> Acetate. ATP + Acetate <=> ADP + Acetyl phosphate (R00315, EC 2.7.2.1). Catalysed by acetate kinase: ackA (C663_2794).

[Reductive pentose phosphate cycle (Calvin cycle) (module M00165, partly present)]
(1) CO2 + D-Ribulose 1,5-bisphosphate => 3-Phospho-D-glycerate. Reaction R00024. No gene is listed for this step.
(2) 3-Phospho-D-glycerate <=> 3-Phospho-D-glyceroyl phosphate. Reaction R01512 (pgk), as in step 7 of module M00001.
(3) 3-Phospho-D-glyceroyl phosphate <=> D-Glyceraldehyde 3-phosphate. Reaction R01061 (gapA, gapB), as in step 6 of module M00001. Alternatively: Reaction R01063 (gapB), as in step 6 of module M00001.
(4) D-Glyceraldehyde 3-phosphate <=> Glycerone phosphate. Reaction R01015 (tpiA), as in step 5 of module M00001.
(5) D-Glyceraldehyde 3-phosphate + Glycerone phosphate <=> D-Fructose 1,6-bisphosphate. Reaction R01068 (fbaA), as in step 4 of module M00001.
(6) D-Fructose 1,6-bisphosphate => D-Fructose 6-phosphate. D-Fructose 1,6-bisphosphate + H2O <=> D-Fructose 6-phosphate + Orthophosphate (R00762, EC 3.1.3.11). Catalysed by fructose-1,6-bisphosphatase II: ywjI (C663_3609).
(7) D-Fructose 6-phosphate + D-Glyceraldehyde 3-phosphate <=> D-Erythrose 4-phosphate + D-Xylulose 5-phosphate. Reaction R01067 (tkt), as in step 8 of module M00004.
(8) D-Erythrose 4-phosphate + Glycerone phosphate => Sedoheptulose 1,7-bisphosphate. Sedoheptulose 1,7-bisphosphate <=> Glycerone phosphate + D-Erythrose 4-phosphate (R01829, EC 4.1.2.13). Catalysed by fructose-bisphosphate aldolase, class II: fbaA.
(9) From the product of step 7: D-Erythrose 4-phosphate + D-Fructose 6-phosphate <=> Sedoheptulose 7-phosphate + D-Glyceraldehyde 3-phosphate. Reaction R08575 (tal), as in step 7 of module M00004.
(10) From the product of step 8: Sedoheptulose 1,7-bisphosphate => Sedoheptulose 7-phosphate. Reaction R01845. No gene is listed for this step.
(11) Sedoheptulose 7-phosphate + D-Glyceraldehyde 3-phosphate <=> D-Ribose 5-phosphate + D-Xylulose 5-phosphate. Reaction R01641 (tkt), as in step 6 of module M00004.
(12) D-Ribose 5-phosphate <=> D-Ribulose 5-phosphate. Reaction R01056 (ywlF), as in step 5 of module M00004.
(13) From the product of step 11: D-Xylulose 5-phosphate <=> D-Ribulose 5-phosphate. Reaction R01529 (rpe), as in step 4 of module M00004.
(14) D-Ribulose 5-phosphate => D-Ribulose 1,5-bisphosphate. Reaction R01523. No gene is listed for this step.

[Semi-phosphorylative Entner-Doudoroff pathway, gluconate => glycerate-3P (module M00308, partly present)]
(1) D-Gluconic acid => 2-Dehydro-3-deoxy-D-gluconate. Reaction R01538. No gene is listed for this step.
(2) 2-Dehydro-3-deoxy-D-gluconate => 2-Dehydro-3-deoxy-6-phospho-D-gluconate. ATP + 2-Dehydro-3-deoxy-D-gluconate <=> ADP + 2-Dehydro-3-deoxy-6-phospho-D-gluconate (R01541, EC 2.7.1.45). Catalysed by 2-dehydro-3-deoxygluconokinase: kdgK (C663_2084).
(3) 2-Dehydro-3-deoxy-6-phospho-D-gluconate <=> D-Glyceraldehyde 3-phosphate + Pyruvate (R05605, EC 4.1.2.14). Catalysed by 2-dehydro-3-deoxyphosphogluconate aldolase / (4S)-4-hydroxy-2-oxoglutarate aldolase: kdgA (C663_2083).
(4) D-Glyceraldehyde 3-phosphate <=> 3-Phospho-D-glyceroyl phosphate. Reaction R01061 (gapA, gapB), as in step 6 of module M00001. Alternatively: Reaction R01063 (gapB), as in step 6 of module M00001.
(5) 3-Phospho-D-glyceroyl phosphate <=> 3-Phospho-D-glycerate. Reaction R01512 (pgk), as in step 7 of module M00001.

[Further reactions]
Acetyl-CoA => Malonyl-CoA. ATP + Acetyl-CoA + HCO3- <=> ADP + Orthophosphate + Malonyl-CoA (R00742, EC 6.4.1.2). Catalysed by acetyl-CoA carboxylase, biotin carboxylase subunit: yngH (C663_1881), accC (C663_2317); acetyl-CoA carboxylase carboxyl transferase subunit alpha: accA (C663_2765); acetyl-CoA carboxylase carboxyl transferase subunit beta: accD (C663_2766); acetyl-CoA carboxylase biotin carboxyl carrier protein: PCCA (C663_1880), accB (C663_2318).
Propanoyl-CoA => (S)-Methylmalonyl-CoA. ATP + Propanoyl-CoA + HCO3- <=> ADP + Orthophosphate + (S)-Methylmalonyl-CoA (R01859, EC 6.4.1.3). Catalysed by propionyl-CoA carboxylase beta subunit: C663_2273.
(S)-Methylmalonyl-CoA => (R)-Methylmalonyl-CoA. (R)-Methylmalonyl-CoA <=> (S)-Methylmalonyl-CoA (R02765, EC 5.1.99.1). Catalysed by methylmalonyl-CoA/ethylmalonyl-CoA epimerase: C663_2274.
Crotonoyl-CoA <=> (S)-3-Hydroxybutanoyl-CoA. (S)-3-Hydroxybutanoyl-CoA <=> Crotonoyl-CoA + H2O (R03026, EC 4.2.1.150). Catalysed by short-chain-enoyl-CoA hydratase: yngF (C663_1878).
(S)-3-Hydroxybutanoyl-CoA <=> Acetoacetyl-CoA. (S)-3-Hydroxybutanoyl-CoA + NAD+ <=> Acetoacetyl-CoA + NADH + H+ (R01975, EC 1.1.1.35). Catalysed by 3-hydroxyacyl-CoA dehydrogenase: fadN (C663_3145).
Acetoacetyl-CoA <=> Acetyl-CoA. 2 Acetyl-CoA <=> CoA + Acetoacetyl-CoA (R00238, EC 2.3.1.9). Catalysed by acetyl-CoA C-acetyltransferase: yhfS (C663_1059), mmgA (C663_2298).
(2S)-Ethylmalonyl-CoA <=> (2R)-Ethylmalonyl-CoA (R09979, EC 5.1.99.1). Catalysed by methylmalonyl-CoA/ethylmalonyl-CoA epimerase: C663_2274.
Pyruvate => Oxaloacetate. ATP + Pyruvate + HCO3- <=> ADP + Orthophosphate + Oxaloacetate (R00344, EC 6.4.1.1). Catalysed by pyruvate carboxylase: pyc (C663_1530).
Hydrogen peroxide => Oxygen. 2 Hydrogen peroxide <=> Oxygen + 2 H2O (R00009, EC 1.11.1.6). Catalysed by catalase: katA (C663_0905), katX (C663_3776), katE (C663_3822).
Glycine => L-Serine. 5,10-Methylenetetrahydrofolate + Glycine + H2O <=> Tetrahydrofolate + L-Serine (R00945, EC 2.1.2.1). Catalysed by glycine hydroxymethyltransferase: glyA (C663_3589).
(S)-Malate <=> Pyruvate. (S)-Malate + NAD+ <=> Pyruvate + CO2 + NADH + H+ (R00214, EC 1.1.1.38). Catalysed by malate dehydrogenase (oxaloacetate-decarboxylating): yqkJ (C663_2232), ytsJ (C663_2767), malS (C663_2835), maeA (C663_3604).
Acetate => Acetyl-CoA. ATP + Acetate + CoA <=> AMP + Diphosphate + Acetyl-CoA (R00235, EC 6.2.1.1). Catalysed by acetyl-CoA synthetase: C663_2802, acsA (C663_2816).
10-Formyltetrahydrofolate => 5,10-Methenyltetrahydrofolate. 5,10-Methenyltetrahydrofolate + H2O <=> 10-Formyltetrahydrofolate + H+ (R01655, EC 3.5.4.9). Catalysed by methylenetetrahydrofolate dehydrogenase (NADP+) / methenyltetrahydrofolate cyclohydrolase: folD (C663_2314).
5,10-Methenyltetrahydrofolate => 5,10-Methylenetetrahydrofolate. 5,10-Methylenetetrahydrofolate + NADP+ <=> 5,10-Methenyltetrahydrofolate + NADPH (R01220, EC 1.5.1.5). Catalysed by methylenetetrahydrofolate dehydrogenase (NADP+) / methenyltetrahydrofolate cyclohydrolase: folD.
Propanoyl-CoA => Propenoyl-CoA. Electron-transferring flavoprotein + Propanoyl-CoA <=> Reduced electron-transferring flavoprotein + Propenoyl-CoA (R04432, EC 1.3.8.1). Catalysed by butyryl-CoA dehydrogenase: acdA (C663_3617).
3-Oxopropanoate => Acetyl-CoA. 3-Oxopropanoate + CoA + NAD+ <=> Acetyl-CoA + CO2 + NADH + H+ (R00705, EC 1.2.1.18, 1.2.1.27). Catalysed by malonate-semialdehyde dehydrogenase (acetylating) / methylmalonate-semialdehyde dehydrogenase: iolA (C663_3895).
3-Oxopropanoate => Acetyl-CoA. 3-Oxopropanoate + CoA + NADP+ <=> Acetyl-CoA + CO2 + NADPH + H+ (R00706, EC 1.2.1.18). Catalysed by malonate-semialdehyde dehydrogenase (acetylating) / methylmalonate-semialdehyde dehydrogenase: iolA.
Oxaloacetate => Phosphoenolpyruvate. ATP + Oxaloacetate <=> ADP + Phosphoenolpyruvate + CO2 (R00341, EC 4.1.1.49). Catalysed by phosphoenolpyruvate carboxykinase (ATP): pckA (C663_2905).
D-Ribose 5-phosphate <=> 5-Phospho-alpha-D-ribose 1-diphosphate. ATP + D-Ribose 5-phosphate <=> AMP + 5-Phospho-alpha-D-ribose 1-diphosphate (R01049, EC 2.7.6.1). Catalysed by ribose-phosphate pyrophosphokinase: prs (C663_0052).
Pyruvate => Acetyl-CoA. Pyruvate + CoA + NAD+ <=> Acetyl-CoA + CO2 + NADH + H+ (R00209, EC 1.2.1.104). Catalysed by pyruvate dehydrogenase E1 component subunit alpha: pdhA (C663_1501); pyruvate dehydrogenase E1 component subunit beta: pdhB (C663_1502); dihydrolipoyl dehydrogenase: acoL, pdhD, lpdV; pyruvate dehydrogenase E2 component (dihydrolipoyllysine-residue acetyltransferase): acoC (C663_0831), pdhC (C663_1503).
Butanoyl-CoA => Crotonoyl-CoA. Butanoyl-CoA + FAD <=> FADH2 + Crotonoyl-CoA (R01175, EC 1.3.8.1). Catalysed by butyryl-CoA dehydrogenase: acdA.
(S)-3-Hydroxybutanoyl-CoA <=> Acetoacetyl-CoA. (S)-3-Hydroxybutanoyl-CoA + NADP+ <=> Acetoacetyl-CoA + NADPH + H+ (R01976, EC 1.1.1.157). Catalysed by 3-hydroxybutyryl-CoA dehydrogenase: mmgB (C663_2297).
2-Oxoglutarate => Succinyl-CoA. 2-Oxoglutarate + CoA + NAD+ <=> Succinyl-CoA + CO2 + NADH + H+ (R08549, EC 1.2.1.105). Catalysed by 2-oxoglutarate dehydrogenase E1 component: sucA; dihydrolipoyl dehydrogenase: acoL, pdhD, lpdV; 2-oxoglutarate dehydrogenase E2 component (dihydrolipoamide succinyltransferase): odhB.
alpha-D-Glucose 6-phosphate <=> beta-D-Fructose 6-phosphate (R02740, EC 5.3.1.9). Catalysed by glucose-6-phosphate isomerase: pgi.
L-Serine => Ammonia + Pyruvate. L-Serine <=> Pyruvate + Ammonia (R00220, EC 4.3.1.17, 4.3.1.19). Catalysed by L-serine dehydratase: sdaAB (C663_1629), sdaAA (C663_1630); threonine dehydratase: ilvA (C663_2050).
Formate => CO2. Formate + NAD+ <=> H+ + CO2 + NADH (R00519, EC 1.17.1.9). Catalysed by formate dehydrogenase major subunit: yjgC (C663_1248), yrhE (C663_2559).
D-Gluconic acid => 6-Phospho-D-gluconate. ATP + D-Gluconic acid <=> ADP + 6-Phospho-D-gluconate (R01737, EC 2.7.1.12). Catalysed by gluconokinase: gntK (C663_3922).
Formaldehyde => Formate. Formaldehyde + NAD+ + H2O <=> Formate + NADH + H+ (R00604, EC 1.2.1.46). Catalysed by glutathione-independent formaldehyde dehydrogenase: yycR (C663_3941).
Formaldehyde => Formate. S-(Hydroxymethyl)glutathione + NAD+ <=> S-Formylglutathione + NADH + H+ (R06983, EC 1.1.1.284). Catalysed by S-(hydroxymethyl)glutathione dehydrogenase / alcohol dehydrogenase: adhB (C663_2530).
Links beta-D-Glucose and D-Glucono-1,5-lactone. beta-D-Glucose + NAD+ <=> D-Glucono-1,5-lactone + NADH + H+ (R01520, EC 1.1.1.47). Catalysed by glucose 1-dehydrogenase: ycdF (C663_0274), gdh (C663_0386).
Links beta-D-Glucose and D-Glucono-1,5-lactone. beta-D-Glucose + NADP+ <=> D-Glucono-1,5-lactone + NADPH + H+ (R01521, EC 1.1.1.47). Catalysed by glucose 1-dehydrogenase: ycdF, gdh.

[Modules complete in this genome]
Serine biosynthesis, glycerate-3P => serine (M00020)
Cysteine biosynthesis, serine => cysteine (M00021)
Formaldehyde assimilation, ribulose monophosphate pathway (M00345)
Citrate cycle, first carbon oxidation, oxaloacetate => 2-oxoglutarate (M00010)
Citrate cycle, second carbon oxidation, 2-oxoglutarate => oxaloacetate (M00011)
Glycolysis, core module involving three-carbon compounds (M00002)
Pentose phosphate pathway (Pentose phosphate cycle) (M00004)
PRPP biosynthesis, ribose-5P => PRPP (M00005)
Pentose phosphate pathway, oxidative phase, glucose-6P => ribulose-5P (M00006)
Glycolysis (Embden-Meyerhof pathway), glucose => pyruvate (M00001)
Pentose phosphate pathway, non-oxidative phase, fructose-6P => ribose-5P (M00007)
Citrate cycle (TCA cycle, Krebs cycle) (M00009)
Glycine cleavage system (M00621)
Phosphate acetyltransferase-acetate kinase pathway, acetyl-CoA => acetate (M00579)
Pyruvate oxidation, pyruvate => acetyl-CoA (M00307)
Methylcitrate cycle (M00982)
